# Nucleotide metabolism - Helicobacter pylori 2017
KEGG pathway hpq01232
Organism: Helicobacter pylori 2017 (Prokaryotes > Bacteria > Campylobacterota > Helicobacter)
The steps and any description are KEGG's general ones. This genome's genes are matched to them by orthology.
Only part of this genome's gene assignments is listed here.
Class: Pathway map

[Deoxyribonucleotide biosynthesis, ADP/GDP/CDP/UDP => dATP/dGTP/dCTP/dUTP (module M00053, complete in this genome)]
1) ADP => dADP. dADP + Thioredoxin disulfide + H2O <=> Thioredoxin + ADP (R02017, EC 1.17.4.1). Catalysed by ribonucleoside-diphosphate reductase alpha chain: nrdA1 (hp2017_0666); ribonucleoside-diphosphate reductase beta chain: nrdA2 (hp2017_1042).
2) dADP <=> dATP. ATP + dADP <=> ADP + dATP (R01137, EC 2.7.4.6). Catalysed by nucleoside-diphosphate kinase: ndk (hp2017_0202).
3) New starting compound: GDP => dGDP. dGDP + Thioredoxin disulfide + H2O <=> GDP + Thioredoxin (R02019, EC 1.17.4.1). Catalysed by ribonucleoside-diphosphate reductase alpha chain: nrdA1; ribonucleoside-diphosphate reductase beta chain: nrdA2.
4) dGDP <=> dGTP. ATP + dGDP <=> ADP + dGTP (R01857, EC 2.7.4.6). Catalysed by nucleoside-diphosphate kinase: ndk.
5) New starting compound: CDP => dCDP. dCDP + Thioredoxin disulfide + H2O <=> Thioredoxin + CDP (R02024, EC 1.17.4.1). Catalysed by ribonucleoside-diphosphate reductase alpha chain: nrdA1; ribonucleoside-diphosphate reductase beta chain: nrdA2.
6) dCDP <=> dCTP. ATP + dCDP <=> ADP + dCTP (R02326, EC 2.7.4.6). Catalysed by nucleoside-diphosphate kinase: ndk.
7) New starting compound: UDP <=> dUDP. dUDP + Thioredoxin disulfide + H2O <=> Thioredoxin + UDP (R02018, EC 1.17.4.1). Catalysed by ribonucleoside-diphosphate reductase alpha chain: nrdA1; ribonucleoside-diphosphate reductase beta chain: nrdA2.
8) dUDP <=> dUTP. ATP + dUDP <=> ADP + dUTP (R02331, EC 2.7.4.6). Catalysed by nucleoside-diphosphate kinase: ndk.

[Pyrimidine deoxyribonucleotide biosynthesis, UDP => dTTP (module M00938, complete in this genome)]
1) UDP <=> dUDP. Reaction R02018 (nrdA1, nrdA2), as in step 7 of module M00053.
2) dUDP <=> dUTP. Reaction R02331 (ndk), as in step 8 of module M00053.
3) dUTP => dUMP. dUTP + H2O <=> dUMP + Diphosphate (R02100, EC 3.6.1.23). Catalysed by dUTP diphosphatase: hp2017_0844.
4) dUMP => dTMP. 5,10-Methylenetetrahydrofolate + dUMP + NADPH + H+ <=> Tetrahydrofolate + dTMP + NADP+ (R06613, EC 2.1.1.148). Catalysed by thymidylate synthase (FAD): thyX (hp2017_1462).
5) dTMP => dTDP. ATP + dTMP <=> ADP + dTDP (R02094, EC 2.7.4.9). Catalysed by dTMP kinase: kthY (hp2017_1408).
6) dTDP <=> dTTP. ATP + dTDP <=> ADP + dTTP (R02093, EC 2.7.4.6). Catalysed by nucleoside-diphosphate kinase: ndk.

[Guanine ribonucleotide biosynthesis, IMP => GDP,GTP (module M00050, complete in this genome)]
1) IMP => Xanthosine 5'-phosphate. IMP + NAD+ + H2O <=> Xanthosine 5'-phosphate + NADH + H+ (R01130, EC 1.1.1.205). Catalysed by IMP dehydrogenase: guaB (hp2017_0812).
2) Xanthosine 5'-phosphate => GMP. ATP + Xanthosine 5'-phosphate + Ammonia <=> AMP + Diphosphate + GMP (R01230, EC 6.3.5.2). Catalysed by GMP synthase (glutamine-hydrolysing): guaA (hp2017_0996). Alternatively: ATP + Xanthosine 5'-phosphate + L-Glutamine + H2O <=> AMP + Diphosphate + GMP + L-Glutamate (R01231, EC 6.3.5.2). Catalysed by GMP synthase (glutamine-hydrolysing): guaA.
3) GMP <=> GDP. ATP + GMP <=> ADP + GDP (R00332, EC 2.7.4.8). Catalysed by guanylate kinase: gmk (hp2017_0329).
4) GDP <=> GTP. ATP + GDP <=> ADP + GTP (R00330, EC 2.7.4.6). Catalysed by nucleoside-diphosphate kinase: ndk.

[Pyrimidine ribonucleotide biosynthesis, UMP => UDP/UTP,CDP/CTP (module M00052, complete in this genome)]
1) UMP <=> UDP. ATP + UMP <=> ADP + UDP (R00158, EC 2.7.4.22). Catalysed by uridylate kinase: pyrH (hp2017_0760).
2) UDP <=> UTP. ATP + UDP <=> ADP + UTP (R00156, EC 2.7.4.6). Catalysed by nucleoside-diphosphate kinase: ndk.
3) UTP => CTP. ATP + UTP + Ammonia <=> ADP + Orthophosphate + CTP (R00571, EC 6.3.4.2). Catalysed by CTP synthase: pyrG (hp2017_0348). Alternatively: ATP + UTP + L-Glutamine + H2O <=> ADP + Orthophosphate + CTP + L-Glutamate (R00573, EC 6.3.4.2). Catalysed by CTP synthase: pyrG.
4) CTP <=> CDP. ATP + CDP <=> ADP + CTP (R00570, EC 2.7.4.6). Catalysed by nucleoside-diphosphate kinase: ndk.

[Adenine ribonucleotide biosynthesis, IMP => ADP,ATP (module M00049, complete in this genome)]
1) IMP => N6-(1,2-Dicarboxyethyl)-AMP. GTP + IMP + L-Aspartate <=> GDP + Orthophosphate + N6-(1,2-Dicarboxyethyl)-AMP (R01135, EC 6.3.4.4). Catalysed by adenylosuccinate synthase: purA (hp2017_0261).
2) N6-(1,2-Dicarboxyethyl)-AMP => AMP. N6-(1,2-Dicarboxyethyl)-AMP <=> Fumarate + AMP (R01083, EC 4.3.2.2). Catalysed by adenylosuccinate lyase: purB (hp2017_1064).
3) AMP <=> ADP. ATP + AMP <=> 2 ADP (R00127, EC 2.7.4.3). Catalysed by adenylate kinase: adk (hp2017_0605).
4) ADP <=> ATP. ATP + NDP <=> ADP + Nucleoside triphosphate (R00331, EC 2.7.4.6). Catalysed by nucleoside-diphosphate kinase: ndk.

[Guanine ribonucleotide degradation, GMP => Urate (module M00959, partly present)]
1) GMP => Guanosine. GMP + H2O <=> Guanosine + Orthophosphate (R01227, EC 3.1.3.5). Catalysed by 5'/3'-nucleotidase: surE (hp2017_0913).
2) Guanosine <=> Guanine. Guanosine + Orthophosphate <=> Guanine + alpha-D-Ribose 1-phosphate (R02147, EC 2.4.2.1). Catalysed by purine-nucleoside phosphorylase: deoD (hp2017_1134).
3) Guanine => Xanthine. Reaction R01676.
4) Xanthine => Urate. Reaction R02103 or R02107.

[Further reactions]
- IMP => Inosine. IMP + H2O <=> Inosine + Orthophosphate (R01126, EC 3.1.3.5). Catalysed by 5'/3'-nucleotidase: surE.
- AMP => Adenosine. AMP + H2O <=> Adenosine + Orthophosphate (R00183, EC 3.1.3.5). Catalysed by 5'/3'-nucleotidase: surE.
- Inosine <=> Hypoxanthine. Inosine + Orthophosphate <=> Hypoxanthine + alpha-D-Ribose 1-phosphate (R01863, EC 2.4.2.1). Catalysed by purine-nucleoside phosphorylase: deoD.
- Adenine <=> AMP. AMP + Diphosphate <=> Adenine + 5-Phospho-alpha-D-ribose 1-diphosphate (R00190, EC 2.4.2.7). Catalysed by adenine phosphoribosyltransferase: apt (hp2017_0559).
- GMP => IMP. IMP + Ammonia + NADP+ <=> GMP + NADPH + H+ (R01134, EC 1.7.1.7). Catalysed by GMP reductase: guaC (hp2017_0835).
- dGMP => Deoxyguanosine. dGMP + H2O <=> Deoxyguanosine + Orthophosphate (R01968, EC 3.1.3.5). Catalysed by 5'/3'-nucleotidase: surE.
- Deoxyguanosine <=> Guanine. Deoxyguanosine + Orthophosphate <=> Guanine + 2-Deoxy-D-ribose 1-phosphate (R01969, EC 2.4.2.1). Catalysed by purine-nucleoside phosphorylase: deoD.
- Guanine => GMP. GMP + Diphosphate <=> Guanine + 5-Phospho-alpha-D-ribose 1-diphosphate (R01229, EC 2.4.2.22). Catalysed by xanthine phosphoribosyltransferase: gpt (hp2017_0717).
- dGMP <=> dGDP. ATP + dGMP <=> ADP + dGDP (R02090, EC 2.7.4.8). Catalysed by guanylate kinase: gmk.
- UMP => Uridine. UMP + H2O <=> Uridine + Orthophosphate (R00963, EC 3.1.3.5). Catalysed by 5'/3'-nucleotidase: surE.
- CMP => Cytidine. CMP + H2O <=> Cytidine + Orthophosphate (R00511, EC 3.1.3.5). Catalysed by 5'/3'-nucleotidase: surE.
- dUMP => dUDP. ATP + dUMP <=> ADP + dUDP (R02098, EC 2.7.4.9). Catalysed by dTMP kinase: kthY.
- dUMP => Deoxyuridine. dUMP + H2O <=> Deoxyuridine + Orthophosphate (R02102, EC 3.1.3.5). Catalysed by 5'/3'-nucleotidase: surE.
- dCMP => Deoxycytidine. dCMP + H2O <=> Deoxycytidine + Orthophosphate (R01664, EC 3.1.3.5). Catalysed by 5'/3'-nucleotidase: surE.
- dCTP => dUTP. dCTP + H2O <=> dUTP + Ammonia (R02325, EC 3.5.4.13). Catalysed by dCTP deaminase: dcd (hp2017_1035).
- dTMP => Thymidine. dTMP + H2O <=> Thymidine + Orthophosphate (R01569, EC 3.1.3.5). Catalysed by 5'/3'-nucleotidase: surE.
- Adenosine <=> Adenine. Adenosine + Orthophosphate <=> Adenine + alpha-D-Ribose 1-phosphate (R01561, EC 2.4.2.1). Catalysed by purine-nucleoside phosphorylase: deoD.
- Xanthine => Xanthosine 5'-phosphate. Xanthosine 5'-phosphate + Diphosphate <=> Xanthine + 5-Phospho-alpha-D-ribose 1-diphosphate (R02142, EC 2.4.2.22). Catalysed by xanthine phosphoribosyltransferase: gpt.
- Xanthosine 5'-phosphate => Xanthosine. Xanthosine 5'-phosphate + H2O <=> Xanthosine + Orthophosphate (R02719, EC 3.1.3.5). Catalysed by 5'/3'-nucleotidase: surE.
- Xanthosine <=> Xanthine. Xanthosine + Orthophosphate <=> Xanthine + alpha-D-Ribose 1-phosphate (R02297, EC 2.4.2.1). Catalysed by purine-nucleoside phosphorylase: deoD.
- dIDP <=> dITP. ATP + dIDP <=> ADP + dITP (R03530, EC 2.7.4.6). Catalysed by nucleoside-diphosphate kinase: ndk.
- 2'-Deoxyinosine 5'-phosphate => Deoxyinosine. 2'-Deoxyinosine 5'-phosphate + H2O <=> Deoxyinosine + Orthophosphate (R12958, EC 3.1.3.5). Catalysed by 5'/3'-nucleotidase: surE.
- Deoxyinosine <=> Hypoxanthine. Deoxyinosine + Orthophosphate <=> Hypoxanthine + 2-Deoxy-D-ribose 1-phosphate (R02748, EC 2.4.2.1). Catalysed by purine-nucleoside phosphorylase: deoD.
- IDP <=> ITP. ATP + IDP <=> ADP + ITP (R00722, EC 2.7.4.6). Catalysed by nucleoside-diphosphate kinase: ndk.
- dAMP <=> dADP. ATP + dAMP <=> ADP + dADP (R01547, EC 2.7.4.3). Catalysed by adenylate kinase: adk.
- dAMP => Deoxyadenosine. dAMP + H2O <=> Deoxyadenosine + Orthophosphate (R02088, EC 3.1.3.5). Catalysed by 5'/3'-nucleotidase: surE.
- Deoxyadenosine <=> Adenine. Deoxyadenosine + Orthophosphate <=> Adenine + 2-Deoxy-D-ribose 1-phosphate (R02557, EC 2.4.2.1). Catalysed by purine-nucleoside phosphorylase: deoD.

[Modules complete in this genome]
- Adenine ribonucleotide biosynthesis, IMP => ADP,ATP (M00049)
- Guanine ribonucleotide biosynthesis, IMP => GDP,GTP (M00050)
- Pyrimidine ribonucleotide biosynthesis, UMP => UDP/UTP,CDP/CTP (M00052)
- Deoxyribonucleotide biosynthesis, ADP/GDP/CDP/UDP => dATP/dGTP/dCTP/dUTP (M00053)
- Pyrimidine deoxyribonucleotide biosynthesis, UDP => dTTP (M00938)
